Alanine and Aspartate Metabolism in Halomonas
Subsystem of HalomonasModelFBC (EnuhBlaise/Halomonas-elongata-Genome-Scale-Model), a genome-scale metabolic model of Halomonas. It holds 9 reactions and 13 genes.
The model file names no subsystems; reactions are grouped by the subsystem or pathway that their identifiers have in BiGG, VMH, KEGG or MetaCyc, so a group may be only a fragment of its pathway.

1. Alanine racemase, EC 5.1.1.1
   L-Alanine <-> D-Alanine  (cytosol)
   Genes: fig_2745_489_peg_717

2. D-Amino acid dehydrogenase, EC 1.4.99.1
   D-Alanine + FAD + H2O -> FADH2 + Ammonium + Pyruvate  (cytosol)
   Genes: fig_2745_489_peg_1898

3. L-alanine transaminase, EC 2.6.1.2
   2-Oxoglutarate + L-Alanine <-> L-Glutamate + Pyruvate  (cytosol)
   Genes: fig_2745_489_peg_2535 or fig_2745_489_peg_3396 or fig_2745_489_peg_997

4. Aspartate transaminase, EC 2.6.1.1
   2-Oxoglutarate + L-Aspartate <-> L-Glutamate + Oxaloacetate  (cytosol)
   Genes: fig_2745_489_peg_1382 or fig_2745_489_peg_1897 or fig_2745_489_peg_192 or fig_2745_489_peg_2835 or fig_2745_489_peg_648 or fig_2745_489_peg_997

5. Aspartate semialdehyde dehydrogenase  irreversible, EC 1.2.1.11
   4-Phospho-L-aspartate + H+ + NADPH -> L-Aspartate 4-semialdehyde + NADP+ + Phosphate  (cytosol)
   Genes: fig_2745_489_peg_1915

6. L-asparaginase, EC 3.5.1.38
   L-Asparagine + H2O -> L-Aspartate + Ammonium  (periplasm)
   Genes: fig_2745_489_peg_2185

7. L-asparaginase, EC 3.5.1.38
   L-Asparagine + H2O -> L-Aspartate + Ammonium  (cytosol)
   Genes: fig_2745_489_peg_2185

8. L-aspartate oxidase, EC 1.4.3.2
   L-Aspartate + H2O + O2 -> Hydrogen peroxide + Ammonium + Oxaloacetate  (cytosol)
   Genes: fig_2745_489_peg_2713

9. Asparagine synthetase, EC 6.3.1.1
   L-Aspartate + ATP + Ammonium -> AMP + L-Asparagine + H+ + Diphosphate  (cytosol)